One subsystem of AGORA2 Escherichia coli DEC1C, a genome-scale metabolic model of Escherichia coli DEC1C, version 2.01: 570 reactions and 118 genes.

reaction | equation | compartment | EC | gene rule | PMID
Demand for ATP, Cytosolic | ATP + H2O => ADP + H+ + phosphate | cytosol | - | - | -
DNA replication | => DNA replication | cytosol | - | (WP_000059111.1 or BC57_RS03700) and unknown gene and BC57_RS03705 and unknown gene and BC57_RS10615 and BC57_RS07145 and unknown gene and BC57_RS07220 and BC57_RS18125 and unknown gene and (BC57_RS20070 or BC57_RS0124250 or BC57_RS01585 or BC57_RS18695) and unknown gene and BC57_RS20745 and unknown gene and BC57_RS02485 and (WP_001295576.1 or BC57_RS16930) and BC57_RS21400 and (BC57_RS11415 or WP_001281253.1) and BC57_RS22585 and BC57_RS03160 and (BC57_RS03715 or WP_000072060.1) and unknown gene and (WP_000844625.1 or WP_001244102.1 or WP_000918804.1 or BC57_RS04240 or BC57_RS06980) | -
Protein biosynthesis | => Protein biosynthesis | cytosol | - | BC57_RS14485 and BC57_RS19025 and BC57_RS03695 and BC57_RS06255 and BC57_RS13720 and BC57_RS05885 and BC57_RS06535 and BC57_RS05950 and BC57_RS05900 and BC57_RS05865 and (BC57_RS08950 or BC57_RS01210) and BC57_RS0124345 and unknown gene and BC57_RS23385 and BC57_RS00785 and BC57_RS04345 and BC57_RS02170 and BC57_RS05875 and BC57_RS06985 and BC57_RS14475 and BC57_RS08455 and BC57_RS21125 and BC57_RS06250 and BC57_RS12120 and BC57_RS04700 and unknown gene and BC57_RS05810 and unknown gene and BC57_RS05935 and BC57_RS14490 and (BC57_RS22145 or BC57_RS02480) and BC57_RS15490 and BC57_RS05930 and BC57_RS05960 and BC57_RS05880 and BC57_RS02165 and BC57_RS05970 and BC57_RS19195 and BC57_RS05890 and unknown gene and BC57_RS00780 and BC57_RS14495 and BC57_RS05850 and BC57_RS00775 and BC57_RS05805 and BC57_RS08190 and BC57_RS00485 and BC57_RS10680 and BC57_RS22565 and BC57_RS04705 and (BC57_RS22150 or BC57_RS05945) and BC57_RS0126805 and BC57_RS05910 and BC57_RS05920 and BC57_RS04350 and BC57_RS05860 and BC57_RS05915 and BC57_RS06435 and BC57_RS02160 and BC57_RS18175 and BC57_RS20735 and BC57_RS05870 and BC57_RS05840 and (BC57_RS06000 or WP_000004454.1) and BC57_RS14480 and BC57_RS05905 and BC57_RS05625 and BC57_RS05855 and BC57_RS05845 and BC57_RS22660 and BC57_RS13770 and BC57_RS05925 and BC57_RS08175 and BC57_RS06440 and BC57_RS05895 and BC57_RS10100 and BC57_RS05955 | -
RNA transcription | => RNA transcription | cytosol | - | BC57_RS09870 and (WP_000239730.1 or BC57_RS03690) and BC57_RS07030 and unknown gene and (BC57_RS10980 or WP_000575117.1) and BC57_RS08180 and (BC57_RS06975 or WP_000437371.1) and BC57_RS05965 and unknown gene and BC57_RS02155 and unknown gene and BC57_RS02150 and (WP_001031057.1 or BC57_RS06515) | -
Boundary reactions, cytosol, leaves the system: 4-Hydroxy-benzyl alcohol; 5-deoxyribose; 5-Methylthio-D-ribose; S-Adenosyl-4-methylthio-2-oxobutanoate; glycolaldehyde; Hydroquinone; Sodium; Biotin; 5-Deoxyadenosine; glycine betaine; KDO(2)-lipid IV(A) with laurate; [ThiS protein].
Boundary reactions, cytosol, both ways: 4,5-dihydroxy-2,3-pentanedione; Produced biomass; 5,6-Dimethylbenzimidazole; Sulfur; Thiocarboxy-[ThiS protein].
Boundary reactions, extracellular space, both ways: 1,5-Diaminopentane; 1-hydroxy S-ibuprofen; 1-hydroxy S-ibuprofen-glucuronide; 1-OH-midazolam-glucuronide; 1-OH-midazolam; 2-Dehydro-3-deoxy-D-gluconate; 2-Demethylmenaquinone 8; 2-hydroxy-atorvastatin-acid / ortho-hydroxy-atorvastatin acid; 2-hydroxy-atorvastatin-acyl-glucuronide; 2-hydroxy-atorvastatin-lactone / ortho-hydroxy-atorvastatin lactone; 2-hydroxy-atorvastatin-lactone-glucuronide; 2-hydroxy-S-ibuprofen; 2-hydroxy S-ibuprofen-glucuronide; 2-Hydroxyphenylacetate; 2-Oxobutanoate; 2-Hydroxycarbamazepine; 2-Hydroxy Carbamazepine Glucuronide; 2-Hydroxymetronidazole; 2-Hydroxymetronidazole Glucuronide; 3-hydroxy S-ibuprofen; 3-hydroxy S-ibuprofen-glucuronide; 3-methoxy-acetaminophen; 3-Hydroxycarbamazepine; 3-Hydroxy Carbamazepine Glucuronide; 3-Hydroxydesloratadine; 3-Hydroxydesloratadine Glucuronide; 3-Hydroxy N-Desethylamiodarone (3-Hydroxy_MDEA) (M8); 3-Hydroxy N-Desethylamiodarone Glucuronide (3-Hydroxy_MDEA_Glc) (M15); 3-Hydroxymorphinan; 3-Hydroxymorphinan O-Glucuronide; 4-Aminobutanoate; 4-Aminobenzoate; 4-Dehydroxytempol; 4-Dehydroxytempol 1-O-Glucuronide; 4-OH-midazolam-glucuronide; 4-Hydroxydiclofenac; 4-Hydroxydiclofenac Glucuronide; 4-Hydroxybenzyl Ketoprofen; 4-Hydroxybenzyl Ketoprofen Glucuronide; 4-Hydroxy Levamisole (M1); 4-Hydroxy Levamisole Glucuronide; 4-Hydroxymethamphetamine; 4-Hydroxymethamphetamine Glucuronide; 4-Hydroxypropanolol; 4-Hydroxypropranolol Glucuronide; 4-Hydroxytriazolam; 4-Hydroxy Triazolam Glucuronide; 4-Hydroxyvoriconazole; 4-Hydroxyvoriconazole Glucuronide; 4-OH-midazolam; 5-Aminosalicylic Acid (Mesalamine); 5-Fluorouracil; 5-Methyltetrahydrofolate; 5-Hydroxy-Sulfapyridine; 5-Hydroxy-Sulfapyridine-O-Glucuronide; 5-hydroxy-fluvastatin; 5-hydroxy-fluvastatin-glucuronide; 6-beta-OH-gliclazide; 6-beta-OH-gliclazide-glucuronide; 6-hydroxy-fluvastatin; 6-hydroxy-fluvastatin-glucuronide; 7-beta-OH-gliclazide; 7-beta-OH-gliclazide-glucuronide; 7-Dehydrochenodeoxycholate; 3alpha,12alpha-Dihydroxy-7-oxo-5beta-cholanate; 7-hydroxy-Efavirenz; 7-hydroxy-Efavirenz Glucuronide; 8,14-Dihydroxyefavirenz; 8,14-Dihydroxyefavirenz Glucuronide; 8-hydroxy-Efavirenz; 8-hydroxy-Efavirenz Glucuronide; chenodeoxycholate; L-cysteate(1-); N-Hydroxylated Phenacetin; N-Hydroxylated Phenacetin Glucuronide; R-6-Hydroxywarfarin; R-6-Hydroxywarfarin Glucuronate; R-7-Hydroxywarfarin; R-7-Hydroxy Warfarin Glucuronate; R-8-Hydroxywarfarin; R-8-Hydroxywarfarin Glucuronate; S-4-Hydroxywarfarin; S-4-Hydroxywarfarin Glucuronate; S-6-Hydroxywarfarin; S-6-Hydroxywarfarin Glucuronate; Acetate; N-Acetyl-5-Aminosalicylic Acid; Acetyl 4-Aminobenzoylglycine; Acetyl 4-Aminobenzoylglycine Glucuronide; Acetoacetate; Acetaldehyde; N-acetyl-D-glucosamine; N-Acetylisoniazid; acetaminophen/ paracetamol; Acetaminophen Glucuronide; Acetaminophen glucuronide; Adenosine; Adenosylcobalamin; 2-Oxoglutarate; D-alanine; L-alanine; L-alanyl-L-aspartate; L-alanyl-L-glutamine; L-alanyl-L-glutamate; L-alanylglycine; L-alanyl-L-histidine; L-alanyl-L-leucine; L-alanyl-L-threonine; Allantoin; 4-Hydroxyalprazolam; 4-Hydroxyalprazolam Glucuronide; Alpha-Hydroxyalprazolam; Alpha-Hydroxyalprazolam Glucuronide; Desmethylalfentanil (AM14); Desmethylalfentanil Glucuronide (AM14 Glucuronide); AM1c (cyclosporine); AM1c-glucuronide (cyclosporine); N-(4-Hydroxyphenyl)Propanamide (AM5); N-(4-Hydroxyphenyl)Propanamide Glucuronide (AM5 Glucuronide); Desmethylnoralfentanil (AM6); Desmethylnoralfentanil Glucuronide (AM6 Glucuronide); Amiodarone; Carboxylamiodarone (M12); Carboxylamiodarone Glucuronide (M19); Amiodarone Glucuronide (M16); 4-Aminobenzoylglycine; 4-Aminobenzoylglycine Glucuronide; Oxidation Product Of M3 M6; Amantadine M6 Glucuronide; L-arabinose; Arbutin; L-arginine; L-asparagine; L-aspartate; atorvastatin-acid; atorvastatin-acyl-glucuronide / G2; atorvastatin-ether-glucuronide -G1; atorvastatin-lactone; atorvastatin-lactone-ether-glucuronide / G3; (Bis-(P-Hydroxyphenyl)-Pyridyl-2-Methane; Bis-(P-Hydroxy-Phenyl)-Pyridyl-2-Methane Glucuronide; BILR 355; BILR M10; BILR M12; BILR M14; BILR M15; BILR M16; BILR M7; Bosentan; Bosentan Glucuronide.
Boundary reactions, extracellular space, both ways: Biotin; Butyrate; butanesulfonate; benzoate; Benzoic Acid Glucuronide; Benzamide; calcium(2+); S-carboxy ibuprofen; S-carboxy ibuprofen glucuronide; Cob(I)alamin; Cob(II)alamin; Carbamazepine; Carbamazepine Glucuronide; Cadmium; CD6168; CD6168 Glucuronide; L-cysteinylglycine; Chloramphenicol; Chloramphenicol 3-Glucuronide; Choline; Cholate; Citrate; Chloride; Celecoxib; Carboxycelecoxib; Carboxycelecoxib Glucuronide; Celecoxib Glucuronide; Clopidogrel Carboxylic Acid; Clopidogrel Acyl-Beta-D-Glucuronide; Carbon dioxide; Co2+; L-Carnitine; cerivastatin-M1; cerivastatin-M23; cytosine; crotonobetaine; Cu2+; cerivastatin-M1-glucuronide; cerivastatin-M23-glucuronide; Cytidine; Deaminated Amiodarone (M5); Deaminated Amiodarone Glucuronide (M14); 2-deoxyadenosine; Diclofenac; Diclofenac Acyl Glucuronide; deoxycholic acid; Deoxycytidine; Di-N-Desethylamiodarone (DDEA); Di-N-Desethylamiodarone Glucuronide Conjugate (DDEA_Glc); Desmethylastemizole; Desmethylastemozole Glucuronide; Gemcitabine; 2,2-Difluorodeoxyuridine; glycochenodeoxycholate; Deoxyguanosine; 5,6-Dihydro-5-fluorouracil; Digoxin; Digoxin 16-Glucuronide; Deoxyinosine; Deleobuvir; Deleobuvir Glucuronide; Dimethylamine; Dimethyl sulfide; Dimethyl sulfoxide; 5-O-Desmethyl Donepezil; 6-O-Desmethyldonepezil; Donepezil Metabolite M11; Donepezil Metabolite M12; Donepezil Metabolite M13; Donepezil Metabolite M14; Donepezil Metabolite M9; Etravarine Dihydroxylated (M4, M5, M6); Etravarine Dihydroxylated Glucuronide; Dihydroxyvoriconazole; Dihydroxyvoriconazole Glucuronide; 2-deoxy-D-ribose; Deoxyuridine; Dextrorphan; Dextrorphan O-Glucuronide; Efavirenz; Efavirenz Glucuronide; Eltrombopag; Eltrombopag Glucuronide (M2); Eltrombopag M3 (Glucuronide Conjugate); Eltrombopag M4 (Glucuronide Conjugate); Estradiol c; 17beta-estradiol 3-glucosiduronic acid; Estriol c; 16-Glucuronide-estriol; Estrone cytosol; estrone 3-glucosiduronic acid; Ethanolamine; ethanesulfonate; Ethanol; Ezetimibe; Ezetimibe Glucuronide; formaldehyde; 5-Fluorocytosine; Fe2+; Fe3+; Ferrichrome; Folate; Formate; D-Fructose; D-Fructuronate; L-Fucose 1-phosphate; Fumarate; fluvastatin; fluvstatin-glucuronide; des-isopropyl-dihydro-fluvastatin-tetranor; des-isopropyl-dihydro-fluvastatin-tetranor-glucuronide; D-Glucose 6-phosphate; D-Galactose; D-Galactarate; D-Galactonate; galactitol; D-Galacturonate; D-Glucosamine; gamma-butyrobetaine; glycocholate; glucuronide-conjugate of 3-methoxy-acetaminophen; D-glucose; D-gluconate; D-glucarate(2-); D-glucuronate; L-glutamine; Galantamine; Galantamine Glucuronide; L-glutamate; Glycine; Glycyl-L-asparagine; Glycyl-L-aspartate; glycine betaine; Glycerol; Glycerol 3-phosphate; glycolate; Gly-Cys; Glycyl-L-glutamine; Glycyl-L-glutamate; Glycylleucine; Glycyl-L-methionine; Glycylphenylalanine; Glycylproline; Glycyl-L-tyrosine; Gemfibrozil; Gemfibrozil 1-O-Beta-Glucuronide; Gemfibrozil M1 (4-Ring Hydroxylated Metabolite); Gemfibrozil M2 (Benzyl Alcohol Metabolite); Gemfibrozil M3 (Benzoic Acid Metabolite); M3 Glucuronide.
Boundary reactions, extracellular space, both ways: M2 Glucuronide; M1 Glucuronide; Guanosine; glucuronide-thiomethyl-acetaminophen conjugate; proton; Hydrogen; Water; Hexadecanoate (n-C16:0); hexanesulfonate; Hg2+; L-histidine; Hesperetin; Hesperetin 3,7-Diglucuronide; Hesperetin 3-O-Glucuronide (Aglycone Of Hesperidin); Hesperetin 3-O-Sulfate; Hesperetin 3-O-Glucuronide 7-Sulfate; Hesperetin 7-O-Glucuronide (Aglycone Of Hesperidin); Hesperetin 7-O-Sulfate; Hesperetin 7-O-Glucuronide 3-Sulfate; Hypoxanthine; ibuprofen-S; ibuprofen acyl glucuronide; L-Idonate; L-isoleucine; Indomethacin; Indomethacin Glucuronide; indole-3-acetate; Indole; Inosine; Indinavir; Indanyl Glucuronide M1; Isethionic acid; Isoniazid; Isosorbide 5-Mononitrate; Isosorbide 5-Mononitrate 2-Beta-D-Glucuronide; potassium; Ketoprofen (2-(3-Benzoylphenyl)Propionic Acid); Ketoprofen Glucuronide; D-lactate; L-lactate; Lactulose; Lactose; L-leucine; Losartan-E3174/ losartan-M6; Losartan; Losartan-N1-glucuronide; Losartan-M4 (glucuronide derivative); Losartan-N2-glucuronide / Losartan-M7; L-lysine; L-malate; Maltose; Maltohexaose; maltotriose; D-Mannose; D-Mannose 6-phosphate; mannotriose (beta-1,4); Midazolam; Midazolam Glucuronide; Midazolam-Glucuronide; methanol; D-Methionine; L-methionine; L-methionyl-L-alanine; L-methionine-R-sulfoxide; L-Methionine Sulfoxide; magnesium; Misonidazole; Misonidazole Glucuronide; Mn2+; D-Mannitol; 3-(n-Morpholino)Propanesulfonic Acid; Menaquinone 7; Menaquinone 8; Morphine; Morphine 3-Glucuronide; Morphine 6-Glucuronide; methanesulfonate; Metronidazole; Metronidazole Beta-D-Glucuronide; Sodium; Nicotinate; Nicotinamide; Ammonium; NMN; Nitrite; Nitrate; Nisoldipine (M5); Nisoldipine (M5) Glucuronide; Norverapamil; Norverapamil Glucuronide; O2; octadecanoate (n-C18:0); O-Desmethylepigalantamine; O-Desmethylepigalantamine Glucuronide; O-Desmethylgalantamine; O-Desmethylgalantamine Glucuronide; Etravarine Monohydroxylated (M1, M2, M3); Etravarine Monohydroxylated Glucuronide (M7); P-Hydroxyphenobarbital; Phenobarbital O-Glucuronide; Ornithine; oxalate(2-); phenylacetate; Lead; p-Cresol; L-phenylalanine; Protoheme; p-hydroxyphenylpropionic acid; 3-(3-Hydroxyphenyl)Propionate Glucuronide; Phenacetin Glucuronide; hydrogenphosphate; Pimelate; (R)-Pantothenate; Propionate; Diphosphate; Phenylpropanoate; L-proline; Probenecid; Probenecid Acyl Beta-D-Glucuronide; Prontosil; Prontosil Glucuronide; Propranolol; Propranolol Glucuronide; Paroxetine Mi; Paroxetine Mii; Paroxetine Mii Glucuronide; Paroxetine Mi Glucuronide; Putrescine; pitavastatin; pitavastatin-glucuronide; pravastatin; pravastatin glucuronide; Pyridoxamine; Pyridoxal; Pyridoxine; R406; Lactam N-Glucuronide Of R406; R529; Glucuronide R529; R788 (Fostamatinib); Regorafenib; regorafenib-N-ß-glucuronide; Repaglinide; Repaglinide Acyl-Beta-D-Glucuronide; D-ribose; Riboflavin; L-Rhamnose; SKF 104557 (N-Despropyl Ropinirole); SKF 104557 Carbamyl Glucuronide; SKF 96990.
Boundary reactions, extracellular space, both ways: SKF 96990 Glucuronide; Hydroxy Ropinirole; SKF 89124 Glucuronide; rosuvastatin; rosuvastatin-glucuronide; Salicin; Sb-611855 (Intermediate Of M3); Sb_Y (Intermediate Of M4); D-glucitol; SCH 488128; SCH 57871; SCH 57871 Glucuronide; selenate; selenite; D-serine; L-serine; Nw 1689 (N-Dealkylated Safinamide); Nw 1689 Acyl Glucuronide; Sulfathiazole; Sulfathiazole Glucuronide; Siroheme; simvastatin-acyl-glucuronide; 2-Sulfamoylacetylphenol; 2-Sulfamoylacetylphenol Glucuronide; simvastatin dihydroxy acid form; SN-38; SN38 glucuronide; sulfate; Spermidine; Sulfinpyrazone; Sulfinpyrazone Glucuronide; Sulfinpyrazone Sulfone; Sulfinpyrazone Sulfone Glucuronide; Sitagliptin; Sitagliptin M3 (Ether Glucuronide Conjugate Of A Hydroxylated Derivative); Sitagliptin M4 (N-Carbomyl Glucuronide Conjugate); Stachyose; Succinate; Sucrose; sulfoacetate; D-Tagaturonate; N-(2-Methyl-3-Chlorophenyl)-Anthranilic Acid; Taurine; taurocholate; taurochenodeoxycholate; Taurodeoxycholic acid; Troglitazone; Troglitazone Glucuronide; 5,6,7,8-Tetrahydrofolate; Thiamin; L-threonine; thiomethyl-sulphoxide-conjugate-acetaminophen; Thymidine; Tolfenamic Acid; Tolfenamic Acid 1A; Tolfenamic Acid 1B; Tolfenamic Acid 1X; Tolfenamic Acid 2; Tolfenamic Acid 2A; Tolfenamic Acid 3; Tolfenamic Acid 4; N-(2-Hydroxymethyl-3-Chlorophenyl)-Anthranilic Acid; N-(2-Hydroxymethyl-3-Chloro-4-Hydroxyphenyl)-Anthranilic Acid; N-(2-Formyl-3-Chlorophenyl) Anthranilic Acid; N-(2-Methyl-3- Chloro-4-Hydroxyphenyl)-Anthranilic Acid; Tolfenamic Acid M4A; N-(2-Methyl-3-Chloro-5-Hydroxyphenyl)-Anthranilic Acid; Tolfenamic Acid M5A; Tolfenamic Acid M5B; N-(2-Carboxy-3-Chlorophenyl)-Anthranilic Acid; N-(2-Methyl-3-Chloro-4-Metoxyphenyl)-Anthranilic Acid; Telmisartan; Telmisartan Glucuronide; trimethylamine; thiomethyl-conjugate-acetaminophen; Trimethylamine N-oxide; Tolcapone; Tolcapone N-Acetyl Amino Metabolite; Tolcapone N-Acetyl Amino Glucuronide; Tolcapone Amine Derivative; Tolcapone Amine Glucuronide; Tolcapone 3-Beta-D-Glucuronide; Tempol 1-O-Glucuronide And 4-O-Glucoside; Tempol 4-O-Glucoside; Tempol 4-O-Glucuronide; Tempol Hydroxylamine; Trehalose; L-tryptophan; thiomethyl-sulphoxide-acetaminophen-glucuronide; thiosulfate(2-); tetradecanoate (n-C14:0); L-tyrosine; uracil; Uridine; L-valine; Xanthine; xanthosine; aldehydo-D-xylose; Zinc.

Subsystem: Exchange/demand reaction